Pentose phosphate pathway in an organism or community that the file does not name
Subsystem of Heriocheircanceri (maureencarey/paradigm), a genome-scale metabolic model of an organism or community that the file does not name. It holds 5 reactions and 2 genes.
The model file names no subsystems; reactions are grouped by the subsystem or pathway that their identifiers have in BiGG, VMH, KEGG or MetaCyc, so a group may be only a fragment of its pathway.

1. Glucose 6 phosphate isomerase (G6PI), EC 5.1.3.15, 5.3.1.9
   D-Glucose 6-phosphate => Beta D glucose 6 phosphate  (cytosol)
   Genes: A0H76_1402-t39_1-p1 or A0H76_777-t39_1-p1

2. Ribose-5-phosphate isomerase (RPI), EC 5.3.1.6
   Alpha-D-Ribose 5-phosphate <=> D-Ribulose 5-phosphate  (cytosol)

3. Ribulose 5-Phosphate 3-Epimerase (RPEc)
   2 D-Ribulose 5-phosphate <=> 2 D-Xylulose 5-phosphate  (cytosol)

4. Transketolase (TKT1), EC 2.2.1.1
   Alpha-D-Ribose 5-phosphate + D-Xylulose 5-phosphate <=> Glyceraldehyde 3-phosphate + Sedoheptulose 7-phosphate  (cytosol)

5. Transketolase (TKT2), EC 2.2.1.1
   D-Erythrose 4-phosphate + D-Xylulose 5-phosphate <=> D-Fructose 6-phosphate + Glyceraldehyde 3-phosphate  (cytosol)

Genes: A0H76_1402-t39_1-p1, A0H76_777-t39_1-p1